2-Oxocarboxylic acid metabolism - Bacillus subtilis subsp. subtilis 168
KEGG pathway bsu01210
Organism: Bacillus subtilis subsp. subtilis 168 (Prokaryotes > Bacteria > Bacilli > Bacillus)
Class: Pathway map

2-Oxocarboxylic acids, also called 2-oxo acids and alpha-keto acids, are the most elementary set of metabolites that includes pyruvate (2-oxopropanoate), 2-oxobutanoate, oxaloacetate (2-oxosuccinate) and 2-oxoglutarate. This diagram illustrates the architecture of chain extension and modification reaction modules for 2-oxocarboxylic acids. The chain extension module RM001 is a tricarboxylic pathway where acetyl-CoA derived carbon is used to extend the chain length by one. The chain modification modules RM002 (including RM032) and RM033, together with a reductive amination step (RC00006 or RC00036), generate basic and branched-chain amino acids, respectively. The modification module RM030 is used in the biosynthesis of glucosinolates, a class of plant secondary metabolites, for conversion to oxime followed by addition of thio-glucose moiety. Furthermore, the chain extension from 2-oxoadipate to 2-oxosuberate is followed by coenzyme B biosynthesis in methonogenic archaea.

## Valine/isoleucine biosynthesis, pyruvate => valine / 2-oxobutanoate => isoleucine (module M00019, complete in this genome)
Step 1: Pyruvate => (S)-2-Acetolactate. (S)-2-Acetolactate + CO2 <=> 2 Pyruvate (R00226, EC 2.2.1.6). Catalysed by acetolactate synthase I/II/III large subunit: ilvB (BSU28310), alsS (BSU36010); acetolactate synthase I/III small subunit: ilvH (BSU28300).
Step 2: (S)-2-Acetolactate <=> 3-Hydroxy-3-methyl-2-oxobutanoic acid (R05071, EC 1.1.1.86). Catalysed by ketol-acid reductoisomerase: ilvC (BSU28290).
Step 3: 3-Hydroxy-3-methyl-2-oxobutanoic acid => (R)-2,3-Dihydroxy-3-methylbutanoate. (R)-2,3-Dihydroxy-3-methylbutanoate + NADP+ <=> 3-Hydroxy-3-methyl-2-oxobutanoic acid + NADPH + H+ (R04440, EC 1.1.1.86). Catalysed by ketol-acid reductoisomerase: ilvC.
  Alternative to steps 2-3: (S)-2-Acetolactate => (R)-2,3-Dihydroxy-3-methylbutanoate. (R)-2,3-Dihydroxy-3-methylbutanoate + NADP+ <=> (S)-2-Acetolactate + NADPH + H+ (R04439, EC 1.1.1.86). Catalysed by ketol-acid reductoisomerase: ilvC.
Step 4: (R)-2,3-Dihydroxy-3-methylbutanoate => 3-Methyl-2-oxobutanoic acid. (R)-2,3-Dihydroxy-3-methylbutanoate <=> 3-Methyl-2-oxobutanoic acid + H2O (R04441, EC 4.2.1.9). Catalysed by dihydroxy-acid dehydratase: ilvD (BSU21870).
Step 5: 3-Methyl-2-oxobutanoic acid <=> L-Valine. L-Valine + 2-Oxoglutarate <=> 3-Methyl-2-oxobutanoic acid + L-Glutamate (R01214, EC 2.6.1.42). Catalysed by branched-chain amino acid aminotransferase: ybgE (BSU02390), ywaA (BSU38550).
Step 6: New starting compound: 2-Oxobutanoate => (S)-2-Aceto-2-hydroxybutanoate. Pyruvate + 2-Oxobutanoate <=> (S)-2-Aceto-2-hydroxybutanoate + CO2 (R08648, EC 2.2.1.6). Catalysed by acetolactate synthase I/II/III large subunit: ilvB, alsS; acetolactate synthase I/III small subunit: ilvH.
Step 7: (S)-2-Aceto-2-hydroxybutanoate <=> (R)-3-Hydroxy-3-methyl-2-oxopentanoate (R05069, EC 1.1.1.86). Catalysed by ketol-acid reductoisomerase: ilvC.
Step 8: (R)-3-Hydroxy-3-methyl-2-oxopentanoate => (R)-2,3-Dihydroxy-3-methylpentanoate. (R)-2,3-Dihydroxy-3-methylpentanoate + NADP+ <=> (R)-3-Hydroxy-3-methyl-2-oxopentanoate + NADPH + H+ (R05068, EC 1.1.1.86). Catalysed by ketol-acid reductoisomerase: ilvC.
Step 9: (R)-2,3-Dihydroxy-3-methylpentanoate => (S)-3-Methyl-2-oxopentanoic acid. (R)-2,3-Dihydroxy-3-methylpentanoate <=> (S)-3-Methyl-2-oxopentanoic acid + H2O (R05070, EC 4.2.1.9). Catalysed by dihydroxy-acid dehydratase: ilvD.
Step 10: (S)-3-Methyl-2-oxopentanoic acid <=> L-Isoleucine. L-Isoleucine + 2-Oxoglutarate <=> (S)-3-Methyl-2-oxopentanoic acid + L-Glutamate (R02199, EC 2.6.1.42). Catalysed by branched-chain amino acid aminotransferase: ybgE, ywaA.

## Citrate cycle, first carbon oxidation, oxaloacetate => 2-oxoglutarate (module M00010, complete in this genome)
Step 1: Oxaloacetate + Acetyl-CoA => Citrate. Citrate + CoA <=> Acetyl-CoA + H2O + Oxaloacetate (R00351, EC 2.3.3.1, 2.3.3.5). Catalysed by citrate synthase: citA (BSU09440), mmgD (BSU24140), citZ (BSU29140).
Step 2: Citrate => Isocitrate. Citrate <=> cis-Aconitate + H2O (R01325, EC 4.2.1.3). Catalysed by aconitate hydratase: citB (BSU18000). Then: Isocitrate <=> cis-Aconitate + H2O (R01900, EC 4.2.1.3). Catalysed by aconitate hydratase: citB. Alternatively: Citrate <=> Isocitrate (R01324, EC 4.2.1.3). Catalysed by aconitate hydratase: citB.
Step 3: Isocitrate => 2-Oxoglutarate. Isocitrate + NADP+ <=> Oxalosuccinate + NADPH + H+ (R01899, EC 1.1.1.42). Catalysed by isocitrate dehydrogenase: icd (BSU29130). Then: Oxalosuccinate <=> 2-Oxoglutarate + CO2 (R00268, EC 1.1.1.42). Catalysed by isocitrate dehydrogenase: icd. Alternatively: Isocitrate + NADP+ <=> 2-Oxoglutarate + CO2 + NADPH + H+ (R00267, EC 1.1.1.42). Catalysed by isocitrate dehydrogenase: icd.

## Ornithine biosynthesis, glutamate => ornithine (module M00028, complete in this genome)
Step 1: L-Glutamate => N-Acetyl-L-glutamate. Acetyl-CoA + L-Glutamate <=> CoA + N-Acetyl-L-glutamate (R00259, EC 2.3.1.1). Catalysed by glutamate N-acetyltransferase / amino-acid N-acetyltransferase: argJ (BSU11200).
Step 2: N-Acetyl-L-glutamate => N-Acetyl-L-glutamate 5-phosphate. ATP + N-Acetyl-L-glutamate <=> ADP + N-Acetyl-L-glutamate 5-phosphate (R02649, EC 2.7.2.8). Catalysed by acetylglutamate kinase: argB (BSU11210).
Step 3: N-Acetyl-L-glutamate 5-phosphate => N-Acetyl-L-glutamate 5-semialdehyde. N-Acetyl-L-glutamate 5-semialdehyde + Orthophosphate + NADP+ <=> N-Acetyl-L-glutamate 5-phosphate + NADPH + H+ (R03443, EC 1.2.1.38). Catalysed by N-acetyl-gamma-glutamyl-phosphate reductase: argC (BSU11190).
Step 4: N-Acetyl-L-glutamate 5-semialdehyde => N-Acetylornithine. N-Acetylornithine + 2-Oxoglutarate <=> N-Acetyl-L-glutamate 5-semialdehyde + L-Glutamate (R02283, EC 2.6.1.11). Catalysed by acetylornithine/N-succinyldiaminopimelate aminotransferase: argD (BSU11220).
Step 5: N-Acetylornithine => L-Ornithine. N-Acetylornithine + H2O <=> Acetate + L-Ornithine (R00669, EC 3.5.1.16). Catalysed by acetylornithine deacetylase: yodQ (BSU19710). Alternatively: N-Acetylornithine + L-Glutamate <=> L-Ornithine + N-Acetyl-L-glutamate (R02282, EC 2.3.1.35). Catalysed by glutamate N-acetyltransferase / amino-acid N-acetyltransferase: argJ.

## Leucine biosynthesis, 2-oxoisovalerate => 2-oxoisocaproate (module M00432, complete in this genome)
Step 1: 3-Methyl-2-oxobutanoic acid + Acetyl-CoA => alpha-Isopropylmalate. alpha-Isopropylmalate + CoA <=> Acetyl-CoA + 3-Methyl-2-oxobutanoic acid + H2O (R01213, EC 2.3.3.13). Catalysed by 2-isopropylmalate synthase: leuA (BSU28280).
Step 2: alpha-Isopropylmalate => (2R,3S)-3-Isopropylmalate. alpha-Isopropylmalate <=> 2-Isopropylmaleate + H2O (R03968, EC 4.2.1.33). Catalysed by 3-isopropylmalate/(R)-2-methylmalate dehydratase large subunit: leuC (BSU28260); 3-isopropylmalate/(R)-2-methylmalate dehydratase small subunit: leuD (BSU28250). Then: (2R,3S)-3-Isopropylmalate <=> 2-Isopropylmaleate + H2O (R04001, EC 4.2.1.33). Catalysed by 3-isopropylmalate/(R)-2-methylmalate dehydratase large subunit: leuC; 3-isopropylmalate/(R)-2-methylmalate dehydratase small subunit: leuD.
Step 3: (2R,3S)-3-Isopropylmalate => 4-Methyl-2-oxopentanoate. (2R,3S)-3-Isopropylmalate + NAD+ <=> (2S)-2-Isopropyl-3-oxosuccinate + NADH + H+ (R04426, EC 1.1.1.85). Catalysed by 3-isopropylmalate dehydrogenase: leuB (BSU28270). Then: 4-Methyl-2-oxopentanoate + CO2 <=> (2S)-2-Isopropyl-3-oxosuccinate (R01652). Non-enzymatic.

## Isoleucine biosynthesis, pyruvate => 2-oxobutanoate (module M00535, partly present)
Step 1: Pyruvate => (R)-2-Methylmalate. Reaction R07399. No gene is listed for this step.
Step 2: (R)-2-Methylmalate => 2-Methylmaleate. (R)-2-Methylmalate <=> 2-Methylmaleate + H2O (R03896, EC 4.2.1.35). Catalysed by 3-isopropylmalate/(R)-2-methylmalate dehydratase large subunit: leuC; 3-isopropylmalate/(R)-2-methylmalate dehydratase small subunit: leuD.
Step 3: 2-Methylmaleate => D-erythro-3-Methylmalate. 2-Methylmaleate + H2O <=> D-erythro-3-Methylmalate (R03898, EC 4.2.1.35). Catalysed by 3-isopropylmalate/(R)-2-methylmalate dehydratase large subunit: leuC; 3-isopropylmalate/(R)-2-methylmalate dehydratase small subunit: leuD.
Step 4: D-erythro-3-Methylmalate => 2-Oxobutanoate. 2-Oxobutanoate + CO2 + NADH + H+ <=> D-erythro-3-Methylmalate + NAD+ (R00994, EC 1.1.1.85). Catalysed by 3-isopropylmalate dehydrogenase: leuB.

## Further reactions
  L-Aspartate => 4-Phospho-L-aspartate. ATP + L-Aspartate <=> ADP + 4-Phospho-L-aspartate (R00480, EC 2.7.2.4). Catalysed by aspartate kinase: yclM (BSU03790), dapG (BSU16760), lysC (BSU28470).
  4-Phospho-L-aspartate => L-Aspartate 4-semialdehyde. L-Aspartate 4-semialdehyde + Orthophosphate + NADP+ <=> 4-Phospho-L-aspartate + NADPH + H+ (R02291, EC 1.2.1.11). Catalysed by aspartate-semialdehyde dehydrogenase: asd (BSU16750).
  Links 2-Oxoglutarate + L-Phenylalanine and L-Glutamate + Phenylpyruvate. L-Phenylalanine + 2-Oxoglutarate <=> Phenylpyruvate + L-Glutamate (R00694, EC 2.6.1.1). Catalysed by aspartate aminotransferase: aspB (BSU22370); aspartate aminotransferase: yhdR (BSU09570).
  Links 2-Oxoglutarate + L-Tyrosine and L-Glutamate + 3-(4-Hydroxyphenyl)pyruvate. L-Tyrosine + 2-Oxoglutarate <=> 3-(4-Hydroxyphenyl)pyruvate + L-Glutamate (R00734, EC 2.6.1.1). Catalysed by aspartate aminotransferase: aspB; aspartate aminotransferase: yhdR.
  2-Oxoglutarate => Succinyl-CoA. 2-Oxoglutarate + CoA + NAD+ <=> Succinyl-CoA + CO2 + NADH + H+ (R08549, EC 1.2.1.105). Catalysed by 2-oxoglutarate dehydrogenase E1 component: sucA (BSU19370); dihydrolipoyl dehydrogenase: acoL (BSU08090), pdhD (BSU14610), lpdV (BSU24060); 2-oxoglutarate dehydrogenase E2 component (dihydrolipoamide succinyltransferase): odhB (BSU19360).
  2-Oxoadipate => Glutaryl-CoA. 2-Oxoadipate + CoA + NAD+ <=> Glutaryl-CoA + CO2 + NADH + H+ (R01933, EC 1.2.1.-). Catalysed by dihydrolipoyl dehydrogenase: acoL, pdhD, lpdV; 2-oxoglutarate dehydrogenase E2 component (dihydrolipoamide succinyltransferase): odhB.
  Pyruvate => Acetyl-CoA. Pyruvate + CoA + NAD+ <=> Acetyl-CoA + CO2 + NADH + H+ (R00209, EC 1.2.1.104). Catalysed by pyruvate dehydrogenase E1 component subunit alpha: pdhA (BSU14580); pyruvate dehydrogenase E1 component subunit beta: pdhB (BSU14590); dihydrolipoyl dehydrogenase: acoL, pdhD, lpdV; pyruvate dehydrogenase E2 component (dihydrolipoyllysine-residue acetyltransferase): acoC (BSU08080), pdhC (BSU14600).
  (S)-2-Acetolactate => (R)-Acetoin. (S)-2-Acetolactate <=> (R)-Acetoin + CO2 (R02948, EC 4.1.1.5). Catalysed by acetolactate decarboxylase: alsD (BSU36000).
  3-Methyl-2-oxobutanoic acid => 2-Methylpropanoyl-CoA. 3-Methyl-2-oxobutanoic acid + CoA + NAD+ <=> 2-Methylpropanoyl-CoA + CO2 + NADH + H+ (R01210, EC 1.2.1.25). Catalysed by 2-oxoisovalerate dehydrogenase E1 component subunit alpha: bkdAA (BSU24050); 2-oxoisovalerate dehydrogenase E1 component subunit beta: bkdAB (BSU24040); dihydrolipoyl dehydrogenase: acoL, pdhD, lpdV; 2-oxoisovalerate dehydrogenase E2 component (dihydrolipoyl transacylase): bkdB (BSU24030).
  2-Oxobutanoate <=> (S)-2-Aminobutanoate. (S)-2-Aminobutanoate + 2-Oxoglutarate <=> 2-Oxobutanoate + L-Glutamate (R10991, EC 2.6.1.42). Catalysed by branched-chain amino acid aminotransferase: ybgE, ywaA.
  (S)-3-Methyl-2-oxopentanoic acid => (S)-2-Methylbutanoyl-CoA. (S)-3-Methyl-2-oxopentanoic acid + CoA + NAD+ <=> (S)-2-Methylbutanoyl-CoA + CO2 + NADH + H+ (R03171, EC 1.2.1.25). Catalysed by 2-oxoisovalerate dehydrogenase E1 component subunit alpha: bkdAA; 2-oxoisovalerate dehydrogenase E1 component subunit beta: bkdAB; dihydrolipoyl dehydrogenase: acoL, pdhD, lpdV; 2-oxoisovalerate dehydrogenase E2 component (dihydrolipoyl transacylase): bkdB.
  Oxaloacetate <=> L-Aspartate. L-Aspartate + 2-Oxoglutarate <=> Oxaloacetate + L-Glutamate (R00355, EC 2.6.1.1). Catalysed by aspartate aminotransferase: aspB; aspartate aminotransferase: yhdR.
  alpha-Isopropylmalate => (2R,3S)-3-Isopropylmalate. (2R,3S)-3-Isopropylmalate <=> alpha-Isopropylmalate (R10170, EC 4.2.1.33). Catalysed by 3-isopropylmalate/(R)-2-methylmalate dehydratase large subunit: leuC; 3-isopropylmalate/(R)-2-methylmalate dehydratase small subunit: leuD.
  (2R,3S)-3-Isopropylmalate => 4-Methyl-2-oxopentanoate. (2R,3S)-3-Isopropylmalate + NAD+ <=> 4-Methyl-2-oxopentanoate + CO2 + NADH + H+ (R10052, EC 1.1.1.85). Catalysed by 3-isopropylmalate dehydrogenase: leuB.
  4-Methyl-2-oxopentanoate <=> L-Leucine. L-Leucine + 2-Oxoglutarate <=> 4-Methyl-2-oxopentanoate + L-Glutamate (R01090, EC 2.6.1.42). Catalysed by branched-chain amino acid aminotransferase: ybgE, ywaA.
  4-Methyl-2-oxopentanoate => 3-Methylbutanoyl-CoA. 4-Methyl-2-oxopentanoate + CoA + NAD+ <=> 3-Methylbutanoyl-CoA + CO2 + NADH + H+ (R01651, EC 1.2.1.25). Catalysed by 2-oxoisovalerate dehydrogenase E1 component subunit alpha: bkdAA; 2-oxoisovalerate dehydrogenase E1 component subunit beta: bkdAB; dihydrolipoyl dehydrogenase: acoL, pdhD, lpdV; 2-oxoisovalerate dehydrogenase E2 component (dihydrolipoyl transacylase): bkdB.
  2-(2'-Methylthio)ethylmalic acid <=> 3-(2'-Methylthio)ethylmalic acid (R08620, EC 4.2.1.170). Catalysed by 3-isopropylmalate/(R)-2-methylmalate dehydratase large subunit: leuC.
  Links 2-Oxo-5-methylthiopentanoic acid and Homomethionine. 2-Oxo-5-methylthiopentanoic acid + L-Amino acid <=> Homomethionine + 2-Oxo acid (R08622, EC 2.6.1.-). Catalysed by branched-chain amino acid aminotransferase: ybgE, ywaA.
  2-(3'-Methylthio)propylmalic acid <=> 3-(3'-Methylthio)propylmalic acid (R08624, EC 4.2.1.170). Catalysed by 3-isopropylmalate/(R)-2-methylmalate dehydratase large subunit: leuC.
  Links 2-Oxo-6-methylthiohexanoic acid and Dihomomethionine. 2-Oxo-6-methylthiohexanoic acid + L-Amino acid <=> Dihomomethionine + 2-Oxo acid (R08626, EC 2.6.1.-). Catalysed by branched-chain amino acid aminotransferase: ybgE, ywaA.
  2-(4'-Methylthio)butylmalic acid <=> 3-(4'-Methylthio)butylmalic acid (R08628, EC 4.2.1.170). Catalysed by 3-isopropylmalate/(R)-2-methylmalate dehydratase large subunit: leuC.
  2-(5'-Methylthio)pentylmalic acid <=> 3-(5'-Methylthio)pentylmalic acid (R08634, EC 4.2.1.170). Catalysed by 3-isopropylmalate/(R)-2-methylmalate dehydratase large subunit: leuC.
  2-(6'-Methylthio)hexylmalic acid <=> 3-(6'-Methylthio)hexylmalic acid (R08641, EC 4.2.1.170). Catalysed by 3-isopropylmalate/(R)-2-methylmalate dehydratase large subunit: leuC.
  2-(7'-Methylthio)heptylmalic acid <=> 3-(7'-Methylthio)heptylmalic acid (R08645, EC 4.2.1.170). Catalysed by 3-isopropylmalate/(R)-2-methylmalate dehydratase large subunit: leuC.

## Modules complete in this genome
  Valine/isoleucine biosynthesis, pyruvate => valine / 2-oxobutanoate => isoleucine (M00019)
  Ornithine biosynthesis, glutamate => ornithine (M00028)
  Citrate cycle, first carbon oxidation, oxaloacetate => 2-oxoglutarate (M00010)
  Citrate cycle, second carbon oxidation, 2-oxoglutarate => oxaloacetate (M00011)
  Leucine biosynthesis, 2-oxoisovalerate => 2-oxoisocaproate (M00432)
  Pyruvate oxidation, pyruvate => acetyl-CoA (M00307)
